Oscillatoria-nigro-viridis (paromita98/RECONSTRUCTION-OF-GENOME-SCALE-METABOLIC-MODEL): ethanolamine utilization
Organism: an organism or community that the file does not name
19 reactions and 2 genes.

1. acetyl-CoA:phosphate acetyltransferase, EC 2.3.1.8
   Phosphate + Acetyl-CoA <-> CoA + Acetylphosphate  (cytosol)

2. ATP:acetate phosphotransferase, EC 2.7.2.1
   ATP + Acetate <-> ADP + Acetylphosphate  (cytosol)
   Genes: NC_019729_1_6065971_6064787

3. Ethanol:NAD+ oxidoreductase, EC 1.1.1.1
   NAD + Ethanol <-> H+ + NADH + Acetaldehyde  (cytosol)
   Genes: NC_019729_1_6436876_6439458

4. Glycerol:NAD+ oxidoreductase, EC 1.1.1.1
   NAD + Glycerol <-> H+ + NADH + D-Glyceraldehyde  (cytosol)
   Genes: NC_019729_1_6436876_6439458

5. Retinol:NAD+ oxidoreductase, EC 1.1.1.1
   NAD + Retinol <-> H+ + NADH + Retinal  (cytosol)
   Genes: NC_019729_1_6436876_6439458

6. Propane-1,3-diol:NAD+ 1-oxidoreductase, EC 1.1.1.1
   H+ + NADH + Propanal <-> NAD + Optal  (cytosol)
   Genes: NC_019729_1_6436876_6439458

7. Phenylethylalcohol:NAD+ oxidoreductase, EC 1.1.1.1
   NAD + 2-phenylethanol <-> H+ + NADH + alpha-Tolualdehyde  (cytosol)
   Genes: NC_019729_1_6436876_6439458

8. 4-Hydroxyphenylethanol:NAD+ oxidoreductase, EC 1.1.1.1
   NAD + Tyrosol <-> H+ + NADH + 4-Hydroxyphenylacetaldehyde  (cytosol)
   Genes: NC_019729_1_6436876_6439458

9. rxn03282, EC 1.1.1.1
   NAD + 5beta-Cholestane-3alpha,7alpha,26-triol <-> H+ + NADH + 3alpha,7alpha-Dihydroxy-5beta-cholestan-26-al  (cytosol)
   Genes: NC_019729_1_6436876_6439458

10. 3,4-Dihydroxyphenylethyleneglycol:NAD+ oxidoreductase, EC 1.1.1.1
   NAD + 3,4-Dihydroxyphenylethyleneglycol <-> H+ + NADH + 3,4-Dihydroxymandelaldehyde  (cytosol)
   Genes: NC_019729_1_6436876_6439458

11. 3-Methylbutanol:NAD(P) oxidoreductase, EC 1.1.1.1
   NAD + Isoamyl alcohol <-> H+ + NADH + 3-Methylbutanal  (cytosol)
   Genes: NC_019729_1_6436876_6439458

12. 1-hydroxymethylnaphthalene:NAD+ oxidoreductase, EC 1.1.1.1
   NAD + 1-Naphthalenemethanol <-> H+ + NADH + 1-Naphthaldehyde  (cytosol)
   Genes: NC_019729_1_6436876_6439458

13. (2-naphthyl)methanol:NAD+ oxidoreductase, EC 1.1.1.1
   NAD + (2-Naphthyl)methanol <-> H+ + NADH + 2-Naphthaldehyde  (cytosol)
   Genes: NC_019729_1_6436876_6439458

14. Trichloroethanol:NAD+ oxidoreductase, EC 1.1.1.1
   H+ + NADH + Chloral hydrate -> H2O + NAD + Trichloroethanol  (cytosol)
   Genes: NC_019729_1_6436876_6439458

15. alcophosphamide:NAD+ oxidoreductase, EC 1.1.1.1
   H+ + NADH + Aldophosphamide <-> NAD + Alcophosphamide  (cytosol)
   Genes: NC_019729_1_6436876_6439458

16. 2-phenyl-1,3-propanediol monocarbamate:NAD+ oxidoreductase, EC 1.1.1.1
   NAD + 2-Phenyl-1,3-propanediol monocarbamate <-> H+ + NADH + 3-Carbamoyl-2-phenylpropionaldehyde  (cytosol)
   Genes: NC_019729_1_6436876_6439458

17. 4-hydroxy-5-phenyltetrahydro-1,3-oxazin-2-one:NAD+ oxidoreductase, EC 1.1.1.1
   NAD + 4-Hydroxy-5-phenyltetrahydro-1,3-oxazin-2-one <-> H+ + NADH + 5-Phenyl-1,3-oxazinane-2,4-dione  (cytosol)
   Genes: NC_019729_1_6436876_6439458

18. trans-3-Chloro-2-propene-1-ol:NAD+ oxidoreductase, EC 1.1.1.1
   NAD + trans-3-Chloro-2-propene-1-ol <-> H+ + NADH + 3-Chloroallyl aldehyde  (cytosol)
   Genes: NC_019729_1_6436876_6439458

19. cis-3-Chloro-2-propene-1-ol:NAD+ oxidoreductase, EC 1.1.1.1
   NAD + cis-3-Chloro-2-propene-1-ol <-> H+ + NADH + cis-3-Chloroallyl aldehyde  (cytosol)
   Genes: NC_019729_1_6436876_6439458